Drug metabolism in Enterococcus faecalis Com1
Subsystem of AGORA2 Enterococcus faecalis Com1, a genome-scale metabolic model of Enterococcus faecalis Com1, version 2.01. It holds 6 reactions and 7 genes.

1. Alkaline Phosphatase (Fostamatinib) (ALKP_R788)
   O2 + R788 (Fostamatinib) → CO2 + H+ + phosphate + R406  (cytosol)
   Genes: 1158671.3.2588.peg

2. Chloramphenicol Microbiota nitroreduction (CAP_NR)
   Chloramphenicol + H+ + NADPH ⇌ H2O + NADP+ + Nitrosochloramphenicol  (cytosol)
   Genes: 1158671.3.392.peg

3. Clonazepam Microbiota nitroreduction (CZP_NR)
   Clonazepam + 3 H+ + 3 NADPH ⇌ 7-Aminoclonazepam + 2 H2O + 3 NADP+  (cytosol)
   Genes: 1158671.3.392.peg

4. Cytidine Deaminase (Gemcitabine) (DFDCYTDD)
   Gemcitabine + H2O + H+ → 2,2-Difluorodeoxyuridine + Ammonium  (cytosol)
   Genes: 1158671.3.225.peg

5. Cytosine Deaminase (5-Fluorocytosine) (FCSND)
   5-Fluorocytosine + H2O + H+ → 5-Fluorouracil + Ammonium  (cytosol)
   Genes: 1158671.3.1088.peg or 1158671.3.1089.peg or 1158671.3.368.peg or 1158671.3.380.peg

6. Nitrazepam Microbiota nitroreduction (NZP_NR)
   3 H+ + 3 NADPH + Nitrazepam, Benzalin, Neozepam ⇌ 7-Amino Nitrozepam + 2 H2O + 3 NADP+  (cytosol)
   Genes: 1158671.3.392.peg